4-coumarate degradation (aerobic) in Phenylobacterium zucineum
Subsystem of Phenylobacterium-zucineum (paromita98/RECONSTRUCTION-OF-GENOME-SCALE-METABOLIC-MODEL), a genome-scale metabolic model of Phenylobacterium zucineum. It holds 9 reactions and 10 genes.

- H+ + O2 + NADPH + 4-Hydroxybenzoate => H2O + NADP + Protocatechuate in the cytosol. 4-hydroxybenzoate,NADPH:oxygen oxidoreductase (3-hydroxylating) (EC 1.14.13.2), no gene assigned.
- H2O + NAD + Protocatechualdehyde <=> H+ + NADH + Protocatechuate in the cytosol. Vanillin: NAD oxidoreductase (34dhbald) (EC 1.2.1.67), encoded by NC_011144_1_2233684_2232263.
- ATP + CoA + 4-Coumarate => H+ + AMP + PPi + 4-Coumaroyl-CoA in the cytosol. 4-Coumarate:CoA ligase (AMP-forming) (EC 6.2.1.12), encoded by NC_011144_1_1290457_1292223 or NC_011144_1_2892896_2891127 or NC_011144_1_2937175_2938998 or NC_011144_1_604156_602423.
- ATP + CoA + Caffeate => H+ + AMP + PPi + Caffeoyl-CoA in the cytosol. Caffeate:CoA ligase (AMP-forming) (EC 6.2.1.12), encoded by NC_011144_1_1290457_1292223 or NC_011144_1_2892896_2891127 or NC_011144_1_2937175_2938998 or NC_011144_1_604156_602423.
- ATP + CoA + Ferulate => H+ + AMP + PPi + Feruloyl-CoA in the cytosol. Ferulate:CoA ligase (AMP-forming) (EC 6.2.1.12), encoded by NC_011144_1_1290457_1292223 or NC_011144_1_1326487_1327887 or NC_011144_1_1526219_1527736 or NC_011144_1_2136872_2138410 or NC_011144_1_2881995_2880433 or NC_011144_1_2892896_2891127 or NC_011144_1_2937175_2938998 or NC_011144_1_3738622_3737087 or NC_011144_1_604156_602423.
- ATP + CoA + Sinapate => H+ + AMP + PPi + Sinapoyl-CoA in the cytosol. Sinapate:CoA ligase (AMP-forming) (EC 6.2.1.12), encoded by NC_011144_1_1290457_1292223 or NC_011144_1_2892896_2891127 or NC_011144_1_2937175_2938998 or NC_011144_1_604156_602423.
- ATP + CoA + (E)-Cinnamate => H+ + AMP + PPi + Cinnamoyl-CoA in the cytosol. trans-Cinnamate:CoA ligase (AMP-forming) (EC 6.2.1.12), encoded by NC_011144_1_1290457_1292223 or NC_011144_1_2892896_2891127 or NC_011144_1_2937175_2938998 or NC_011144_1_604156_602423.
- H2O + NAD + Vanillin => 2 H+ + NADH + Vanillate in the cytosol. vanillin:NAD oxidoreductase (EC 1.2.1.67), encoded by NC_011144_1_2233684_2232263.
- ATP + CoA + 5-Hydroxyferulate => AMP + PPi + 5-Hydroxyferuloyl-CoA in the cytosol. 4-coumarate:CoA ligase (AMP-forming) (EC 6.2.1.12), encoded by NC_011144_1_1290457_1292223 or NC_011144_1_2892896_2891127 or NC_011144_1_2937175_2938998 or NC_011144_1_604156_602423.